One subsystem of Lactobacillus kimchicus JCM 15530 (Tjmoutinho/Lactobacillus), a genome-scale metabolic model of Secundilactobacillus kimchicus JCM 15530: 19 reactions and 54 genes.
The model file names no subsystems; reactions are grouped by the subsystem or pathway that their identifiers have in BiGG, VMH, KEGG or MetaCyc, so a group may be only a fragment of its pathway.

1. ITP:oxaloacetate carboxy-lyase (adding ITP; phosphoenolpyruvate-forming), EC 4.1.1.32
   Oxaloacetate + ITP <-> CO2 + Phosphoenolpyruvate + IDP  (cytosol)
   Genes: 1302272_._4_._peg_._2301 or 1302272_._4_._peg_._2302 or 1302272_._4_._peg_._2303

2. ATP:pyruvate 2-O-phosphotransferase, EC 2.7.1.40
   ATP + Pyruvate <-> ADP + Phosphoenolpyruvate + H+  (cytosol)
   Genes: 1302272_._4_._peg_._872 or 1302272_._4_._peg_._873

3. 2-phospho-D-glycerate hydro-lyase (phosphoenolpyruvate-forming), EC 4.2.1.11
   2-Phospho-D-glycerate <-> H2O + Phosphoenolpyruvate  (cytosol)
   Genes: 1302272_._4_._peg_._2558

4. D-Glyceraldehyde-3-phosphate:NAD+ oxidoreductase(phosphorylating), EC 1.2.1.12, 1.2.1.59
   NAD + Phosphate + Glyceraldehyde3-phosphate <-> NADH + H+ + 1,3-Bisphospho-D-glycerate  (cytosol)
   Genes: 1302272_._4_._peg_._2551 or 1302272_._4_._peg_._2552 or 1302272_._4_._peg_._3282

5. ATP:3-phospho-D-glycerate 1-phosphotransferase, EC 2.7.2.3
   ATP + 3-Phosphoglycerate <-> ADP + 1,3-Bisphospho-D-glycerate  (cytosol)
   Genes: 1302272_._4_._peg_._2553 or 1302272_._4_._peg_._2554

6. GTP:oxaloacetate carboxy-lyase (adding GTP;phosphoenolpyruvate-forming), EC 4.1.1.32
   Oxaloacetate + GTP -> CO2 + GDP + Phosphoenolpyruvate  (cytosol)
   Genes: 1302272_._4_._peg_._2301 or 1302272_._4_._peg_._2302 or 1302272_._4_._peg_._2303

7. (S)-Lactate:NAD+ oxidoreductase, EC 1.1.1.27
   NAD + L-Lactate <-> NADH + Pyruvate + H+  (cytosol)
   Genes: (1302272_._4_._peg_._1365 or 1302272_._4_._peg_._1366 or 1302272_._4_._peg_._279 or 1302272_._4_._peg_._3228 or 1302272_._4_._peg_._3818 or 1302272_._4_._peg_._3819) or (1302272_._4_._peg_._1365 or 1302272_._4_._peg_._1366 or 1302272_._4_._peg_._279 or 1302272_._4_._peg_._3228 or 1302272_._4_._peg_._3818 or 1302272_._4_._peg_._3819)

8. pyruvate:thiamin diphosphate acetaldehydetransferase (decarboxylating), EC 1.2.4.1, 2.2.1.6, 4.1.1.1
   Pyruvate + TPP + H+ -> CO2 + 2-Hydroxyethyl-ThPP  (cytosol)
   Genes: (1302272_._4_._peg_._1780 or 1302272_._4_._peg_._1782) or (1302272_._4_._peg_._3318 or 1302272_._4_._peg_._3319) or ((1302272_._4_._peg_._1088 or 1302272_._4_._peg_._1089) and 1302272_._4_._peg_._1090)

9. 2-(alpha-Hydroxyethyl)thiamine diphosphate:lipoamide, EC 1.2.4.1
   Lipoamide + 2-Hydroxyethyl-ThPP <-> TPP + S-Acetyldihydrolipoamide  (cytosol)
   Genes: (1302272_._4_._peg_._1088 or 1302272_._4_._peg_._1089) and 1302272_._4_._peg_._1090

10. acetyl-CoA:enzyme N6-(dihydrolipoyl)lysine S-acetyltransferase, EC 2.3.1.12
   Acetyl-CoA + Dihydrolipoamide <-> CoA + S-Acetyldihydrolipoamide  (cytosol)
   Genes: 1302272_._4_._peg_._1087

11. D-glyceraldehyde-3-phosphate aldose-ketose-isomerase, EC 5.3.1.1
   Glyceraldehyde3-phosphate <-> Glycerone-phosphate  (cytosol)
   Genes: 1302272_._4_._peg_._2555 or 1302272_._4_._peg_._2556 or 1302272_._4_._peg_._2557

12. D-Glucose-1-phosphate:D-glucose-1-phosphate 6-phosphotransferase, EC 2.7.1.41
   2 H+ + 2 Glucose-1-phosphate <-> D-Glucose + alpha-D-glucose-1,6-biphosphate  (cytosol)
   Genes: 1302272_._4_._peg_._1412 or 1302272_._4_._peg_._1762 or 1302272_._4_._peg_._1763

13. D-glucose 1-epimerase, EC 5.1.3.3
   D-Glucose <-> beta-D-Glucose  (cytosol)
   Genes: 1302272_._4_._peg_._11 or 1302272_._4_._peg_._3193 or 1302272_._4_._peg_._3194

14. ATP:beta-D-glucose 6-phosphotransferase, EC 2.7.1.1, 2.7.1.2
   ATP + beta-D-Glucose <-> ADP + H+ + beta-D-Glucose 6-phosphate  (cytosol)
   Genes: 1302272_._4_._peg_._2260 or 1302272_._4_._peg_._2261 or 1302272_._4_._peg_._2262

15. beta-D-Glucose 6-phosphate ketol-isomerase, EC 5.3.1.9
   beta-D-Glucose 6-phosphate <-> D-fructose-6-phosphate  (cytosol)
   Genes: 1302272_._4_._peg_._2653

16. alpha-D-Glucose 6-phosphate ketol-isomerase, EC 5.1.3.15, 5.3.1.9
   D-glucose-6-phosphate <-> beta-D-Glucose 6-phosphate  (cytosol)
   Genes: 1302272_._4_._peg_._2653

17. 2-Phospho-D-glycerate 2,3-phosphomutase, EC 5.4.2.1, 5.4.2.11, 5.4.2.12
   2-Phospho-D-glycerate <-> 3-Phosphoglycerate  (cytosol)
   Genes: 1302272_._4_._peg_._2416 or 1302272_._4_._peg_._2900

18. Ethanol:NAD+ oxidoreductase, EC 1.1.1.1, 1.1.1.71
   NAD + Ethanol <-> NADH + H+ + Acetaldehyde  (cytosol)
   Genes: (1302272_._4_._peg_._1878 or 1302272_._4_._peg_._2227 or 1302272_._4_._peg_._2228 or 1302272_._4_._peg_._2229 or 1302272_._4_._peg_._2862 or 1302272_._4_._peg_._3241 or 1302272_._4_._peg_._3242 or 1302272_._4_._peg_._3921 or 1302272_._4_._peg_._3922 or 1302272_._4_._peg_._3923 or 1302272_._4_._peg_._3924) or (1302272_._4_._peg_._1878 or 1302272_._4_._peg_._2227 or 1302272_._4_._peg_._2228 or 1302272_._4_._peg_._2229 or 1302272_._4_._peg_._2862 or 1302272_._4_._peg_._3241 or 1302272_._4_._peg_._3242 or 1302272_._4_._peg_._3921 or 1302272_._4_._peg_._3922 or 1302272_._4_._peg_._3923 or 1302272_._4_._peg_._3924)

19. alpha-D-Glucose 1-phosphate 1,6-phosphomutase, EC 5.4.2.2, 5.4.2.5
   Glucose-1-phosphate <-> D-glucose-6-phosphate  (cytosol)
   Genes: 1302272_._4_._peg_._188 or (1302272_._4_._peg_._2031 or 1302272_._4_._peg_._2032)

Subsystem: Glycolysis / Gluconeogenesis